S18_minglc_871_04-11-2021 (andreas-wagner-uzh/community-assembly-2022): Glycine, serine and threonine metabolism
Organism: an organism or community that the file does not name
8 reactions.
The model file names no subsystems; reactions are grouped by the subsystem or pathway that their identifiers have in BiGG, VMH, KEGG or MetaCyc, so a group may be only a fragment of its pathway.

1. L-serine ammonia-lyase (R00220)
   L-Serine <-> NH3 + Pyruvate  (cytosol)

2. Aminoacetone:oxygen oxidoreductase(deaminating)(flavin-containing) (R02529)
   H2O + O2 + aact -> NH3 + H2O2 + mthgxl  (cytosol)

3. D-Glycerate-3-phosphate phosphohydrolase (R01511)
   H2O + 3pg -> Phosphate + glyc-R  (cytosol)

4. L-Arginine:glycine amidinotransferase (R00565)
   Glycine + L-Arginine -> Ornithine + Glycocyamine  (cytosol)

5. S-Adenosyl-L-methionine:guanidinoacetate N-methyltransferase (R01883)
   S-Adenosyl-L-methionine + Glycocyamine -> S-Adenosyl-homocysteine + Creatine  (cytosol)

6. L-Serine hydro-lyase (adding homocysteine) (R00891)
   L-Serine + H2S -> H2O + L-Cysteine  (cytosol)

7. Succinyl-CoA:glycine C-succinyl-transferase(decarboxylating) (R00830)
   Glycine + Succinyl-CoA -> CoA + CO2 + 5aop  (cytosol)

8. L-threonine ammonia-lyase (R00996)
   L-Threonine -> NH3 + 2-Oxobutyrate  (cytosol)